One subsystem of Bl_obeum_A2162 (cumbof/muODE), a genome-scale metabolic model of an organism or community that the file does not name: 6 reactions and 4 genes.

- ATP + Formate + Tetrahydrofolate => ADP + Phosphate + 10-Formyltetrahydrofolate in the cytosol. Formate:tetrahydrofolate ligase (ADP-forming) (EC 6.3.4.3), encoded by NZ_DS483518_1_577. KEGG R00943; MetaNetX MNXR99672.
- H2O + 5-10-Methenyltetrahydrofolate <=> H+ + 10-Formyltetrahydrofolate in the cytosol. 5,10-Methenyltetrahydrofolate 5-hydrolase(decyclizing) (EC 3.5.4.9), encoded by NZ_DS483518_1_575. KEGG R01655; MetaNetX MNXR101748.
- H2O + Glycine + 5-10-Methylenetetrahydrofolate <=> L-Serine + Tetrahydrofolate in the cytosol. 5,10-Methylenetetrahydrofolate:glycine hydroxymethyltransferase (EC 2.1.2.1), encoded by NZ_DS483518_1_540. KEGG R00945; MetaNetX MNXR100142.
- L-Serine + H4MPT => H2O + Glycine + 5,10-Methylenetetrahydromethanopterin in the cytosol. 5,10-methylenetetrahydromethanopterin:glycine hydroxymethyltransferase (EC 2.1.2.1), encoded by NZ_DS483518_1_540. Closed in the default model.
- NAD + Glycine + Tetrahydrofolate => CO2 + NADH + NH3 + 5-10-Methylenetetrahydrofolate in the cytosol. glycine synthase (EC 1.4.4.2), encoded by NZ_DS483517_1_309. KEGG R01221; MetaNetX MNXR100330.
- NADP + 5-10-Methylenetetrahydrofolate <=> NADPH + 5-10-Methenyltetrahydrofolate in the cytosol. 5,10-methylenetetrahydrofolate:NADP+ oxidoreductase (EC 1.5.1.5), encoded by NZ_DS483518_1_575. KEGG R01220; MetaNetX MNXR101749.

Subsystem: folate transformations I